Steroid metabolism in Salmonella enterica subsp enterica serovar Typhimurium str STm10
Subsystem of AGORA2 Salmonella enterica subsp enterica serovar Typhimurium str STm10, a genome-scale metabolic model of Salmonella enterica subsp enterica serovar Typhimurium str STm10, version 2.01. It holds 4 reactions and 6 genes.

1. 3alpha,7alpha,24-trihydroxy-5beta-cholestanoyl-CoA oxidoreductase (NAD)
   25(S)-trihydroxycoprostanoyl-CoA + NAD+ <=> 3a,7a-Dihydroxy-5b-24-oxocholestanoyl-CoA + H+ + NADH  (cytosol)
   Genes: B578_RS41650 or B578_RS50480

2. cholesterol ester acylhydrolase
   H2O + cholesterol ester <=> R total 2 position + cholesterol + H+  (cytosol)
   Genes: WP_000210995.1

3. 11-Deoxycorticosterone ketol-isomerase
   11-deoxycorticosterone <=> 20-Hydroxy-3-oxopregn-4-en-21-al  (cytosol)
   Genes: B578_RS48790 or WP_000724126.1

4. Steryl-Sulfatase, EC 3.1.6.2
   3beta-hydroxyandrost-5-en-17-one 3-sulfate(1-) + H2O => 3beta-hydroxyandrost-5-en-17-one + H+ + sulfate  (cytosol)
   Genes: B578_RS32740